Organism: Escherichia coli (strain ATCC 55124 / KO11)
Category: Metabolite Pathway / Metabolic
Propagated by homology from SMP0631159

## Description
Phospholipids are membrane components in E. coli. The major phospholipids of E. coli are phosphatidylethanolamine, phosphatidylglycerol, and cardiolipin. All phospholipids contain sn-glycerol-3-phosphate esterified with fatty acids at the sn-1 and sn-2 positions. The reaction starts from a glycerone phosphate (dihydroxyacetone phosphate) produced in glycolysis. The glycerone phosphate is transformed into an sn-glycerol 3-phosphate (glycerol 3 phosphate) by NADPH-driven glycerol-3-phosphate dehydrogenase. sn-Glycerol 3-phosphate is transformed to a 1-acyl-sn-glycerol 3-phosphate (lysophosphatidic acid). This can be achieved by an sn-glycerol-3-phosphate acyltransferase that interacts either with a long-chain acyl-CoA or with an acyl-[acp]. The 1-acyl-sn-glycerol 3-phosphate is transformed into a 1,2-diacyl-sn-glycerol 3-phosphate (phosphatidic acid) through a 1-acylglycerol-3-phosphate O-acyltransferase. This compound is then converted into a CPD-diacylglycerol through a CTP phosphatidate cytididyltransferase. CPD-diacylglycerol can be transformed either into an L-1-phosphatidylserine or an L-1-phosphatidylglycerol-phosphate through a phosphatidylserine synthase or a phosphatidylglycerophosphate synthase, respectively. The L-1-phosphatidylserine transforms into L-1-phosphatidylethanolamine through a phosphatidylserine decarboxylase. On the other hand, L-1-phosphatidylglycerol-phosphate gets transformed into an L-1-phosphatidyl-glycerol through a phosphatidylglycerophosphatase. These 2 products combine to produce a cardiolipin and an ethanolamine. The L-1 phosphatidyl-glycerol can also interact with cardiolipin synthase resulting in a glycerol and a cardiolipin.

Pathway: Cardiolipin Biosynthesis CL(16:1(9Z)/12:0/16:1(9Z)/12:0) (SMP0670739)